Murein Biosynthesis in an organism or community that the file does not name
Subsystem of AA2 (Toepfer-Lab/C7-maize-syncom), a genome-scale metabolic model of an organism or community that the file does not name. It holds 15 reactions and 14 genes.
The model file names no subsystems; reactions are grouped by the subsystem or pathway that their identifiers have in BiGG, VMH, KEGG or MetaCyc, so a group may be only a fragment of its pathway.

reaction | equation | compartment | EC | gene rule | PMID
Murein polymerizing transglycosylase | 2 Undecaprenyl-diphospho-N-acetylmuramoyl-(N-acetylglucosamine)-L-ala-D-glu-meso-2,6-diaminopimeloyl-D-ala-D-ala [cytosol] -> 2 H+ [cytosol] + Two linked disacharide pentapeptide murein units (uncrosslinked, middle of chain) [periplasm] + 2 Undecaprenyl diphosphate [cytosol] | several | - | WP_007873233.1 or WP_064320527.1 or WP_079211395.1 or WP_079212082.1 or WP_079213303.1 or (WP_007873233.1 and WP_007875797.1) or (WP_007873233.1 and WP_079213303.1) or (WP_007873233.1 and WP_171380024.1) or (WP_007873233.1 and WP_007875797.1 and WP_079211395.1) or (WP_007873233.1 and WP_007875797.1 and WP_079213303.1) or (WP_007873233.1 and WP_007875797.1 and WP_171380024.1) | -
Murein crosslinking transpeptidase 1A:(A2pm->D-ala) (periplasm) | Two linked disacharide pentapeptide murein units (uncrosslinked, middle of chain) -> D-Alanine + Two disacharide linked murein units, pentapeptide crosslinked tetrapeptide (A2pm->D-ala) (middle of chain) | periplasm | - | WP_079211395.1 | -
Murein D,D-carboxypeptidase (murein5px4p) (periplasm) | H2O + Two disacharide linked murein units, pentapeptide crosslinked tetrapeptide (A2pm->D-ala) (middle of chain) -> D-Alanine + Two disacharide linked murein units, tetrapeptide corsslinked tetrapeptide (A2pm->D-ala) (middle of chain) | periplasm | 3.4.16.4 | WP_007875235.1 or WP_079211833.1 or WP_079211920.1 or WP_079213617.1 | -
Murein L,D-carboxypeptidase (murein5px4p) (periplasm) | H2O + Two disacharide linked murein units, pentapeptide crosslinked tetrapeptide (A2pm->D-ala) (middle of chain) -> D-Alanyl-D-alanine + Two disacharide linked murein units, tripeptide crosslinked tetrapeptide (A2pm->D-ala) (middle of chain) | periplasm | 3.4.17.13 | WP_007874451.1 or WP_079211528.1 or WP_079213492.1 | -
Murein crosslinking transpeptidase 1B:(A2pm->A2pm) (periplasm) | Two linked disacharide pentapeptide murein units (uncrosslinked, middle of chain) -> D-Alanyl-D-alanine + Two disacharide linked murein units, pentapeptide corsslinked tripeptide (A2pm->A2pm) (middle of chain) | periplasm | - | WP_007874451.1 or WP_079211395.1 or WP_079211528.1 | -
Murein L,D-carboxypeptidase (murein5px3p) (periplasm) | H2O + Two disacharide linked murein units, pentapeptide corsslinked tripeptide (A2pm->A2pm) (middle of chain) -> D-Alanyl-D-alanine + Two disacharide linked murein units, tripeptide crosslinked tripeptide (A2pm->A2pm) (middle of chain) | periplasm | 3.4.17.13 | WP_007874451.1 or WP_079211528.1 or WP_079213492.1 | -
Murein D,D-carboxypeptidase (murein5p5p) (periplasm) | H2O + Two linked disacharide pentapeptide murein units (uncrosslinked, middle of chain) -> D-Alanine + Two linked disacharide pentapeptide and tetrapeptide murein units (uncrosslinked, middle of chain) | periplasm | 3.4.16.4 | WP_007875235.1 or WP_079211833.1 or WP_079211920.1 or WP_079213617.1 | -
Murein D,D-carboxypeptidase (murein5p4p) (periplasm) | H2O + Two linked disacharide pentapeptide and tetrapeptide murein units (uncrosslinked, middle of chain) -> D-Alanine + Two linked disacharide tetrapeptide murein units (uncrosslinked, middle of chain) | periplasm | 3.4.16.4 | WP_007875235.1 or WP_079211833.1 or WP_079211920.1 or WP_079213617.1 | -
Murein L,D-carboxypeptidase (murein4p4p) (periplasm) | H2O + Two linked disacharide tetrapeptide murein units (uncrosslinked, middle of chain) -> D-Alanine + Two linked disacharide tetrapeptide and tripeptide murein units (uncrosslinked, middle of chain) | periplasm | 3.4.17.13 | WP_007874451.1 or WP_079211528.1 or WP_079213492.1 | -
Murein L,D-carboxypeptidase (murein4p3p) (periplasm) | H2O + Two linked disacharide tetrapeptide and tripeptide murein units (uncrosslinked, middle of chain) -> D-Alanine + Two linked disacharide tripeptide murein units (uncrosslinked, middle of chain) | periplasm | 3.4.17.13 | WP_007874451.1 or WP_079211528.1 or WP_079213492.1 | -
Murein L,D-carboxypeptidase (murein5p5p) (periplasm) | H2O + Two linked disacharide pentapeptide murein units (uncrosslinked, middle of chain) -> D-Alanyl-D-alanine + Two linked disacharide pentapeptide and tripeptide murein units (uncrosslinked, middle of chain) | periplasm | 3.4.17.13 | WP_007874451.1 or WP_079211528.1 or WP_079213492.1 | -
Murein D,D-carboxypeptidase (murein5p3p) (periplasm) | H2O + Two linked disacharide pentapeptide and tripeptide murein units (uncrosslinked, middle of chain) -> D-Alanine + Two linked disacharide tetrapeptide and tripeptide murein units (uncrosslinked, middle of chain) | periplasm | 3.4.16.4 | WP_007875235.1 or WP_079211833.1 or WP_079211920.1 or WP_079213617.1 | -
Murein polymerizing transglycosylase 2 (three linked units) | Two linked disacharide pentapeptide murein units (uncrosslinked, middle of chain) [periplasm] + Undecaprenyl-diphospho-N-acetylmuramoyl-(N-acetylglucosamine)-L-ala-D-glu-meso-2,6-diaminopimeloyl-D-ala-D-ala [cytosol] -> H+ [cytosol] + Three linked disacharide pentapeptide murein units (uncrosslinked, middle of chain) [periplasm] + Undecaprenyl diphosphate [cytosol] | several | - | WP_007873233.1 or WP_079213303.1 or (WP_007873233.1 and WP_007875797.1) or (WP_007873233.1 and WP_079213303.1) or (WP_007873233.1 and WP_171380024.1) or (WP_007873233.1 and WP_007875797.1 and WP_079211395.1) or (WP_007873233.1 and WP_007875797.1 and WP_079213303.1) or (WP_007873233.1 and WP_007875797.1 and WP_171380024.1) | -
Murein crosslinking transpeptidase 1A:(A2pm->D-ala) (periplasm) | Three linked disacharide pentapeptide murein units (uncrosslinked, middle of chain) -> 2 D-Alanine + Three disacharide linked murein units (pentapeptide crosslinked tetrapeptide (A2pm->D-ala) tetrapeptide corsslinked tetrapeptide (A2pm->D-ala)) (middle of chain) | periplasm | - | WP_079211395.1 | -
Murein D,D-carboxypeptidase (murein5px4px4p) (periplasm) | H2O + Three disacharide linked murein units (pentapeptide crosslinked tetrapeptide (A2pm->D-ala) tetrapeptide corsslinked tetrapeptide (A2pm->D-ala)) (middle of chain) -> D-Alanine + Three disacharide linked murein units (tetrapeptide crosslinked tetrapeptide (A2pm->D-ala) & tetrapeptide corsslinked tetrapeptide (A2pm->D-ala)) (middle of chain) | periplasm | 3.4.16.4 | WP_007875235.1 or WP_079211833.1 or WP_079211920.1 or WP_079213617.1 | -

Genes: WP_079211395.1, WP_007874451.1, WP_079211528.1, WP_007875235.1, WP_079211833.1, WP_079211920.1, WP_079213617.1, WP_079213492.1, WP_007873233.1, WP_064320527.1, WP_079212082.1, WP_079213303.1, WP_007875797.1, WP_171380024.1